# Metabolic pathways - Tuanshanicoccus lijuaniae (part 2 of 2)
KEGG pathway tlj01100
Organism: Tuanshanicoccus lijuaniae (Prokaryotes > Bacteria > Bacilli > Tuanshanicoccus)
Genes are placed on KEGG's reference pathway by orthology. The organism may not use every step.
Only part of this genome's gene assignments is listed here.

## Further reactions
- alpha-D-Glucose <=> D-Fructose (R00878, EC 5.3.1.5). Catalysed by xylose isomerase: xylA (I4Q36_03980).
- D-Fructose <=> D-Fructose 6-phosphate. ATP + D-Fructose <=> ADP + D-Fructose 6-phosphate (R00760, EC 2.7.1.4). Catalysed by fructokinase: I4Q36_02520.
- D-Fructose 1-phosphate <=> D-Fructose 1,6-bisphosphate. ATP + D-Fructose 1-phosphate <=> ADP + D-Fructose 1,6-bisphosphate (R13203, EC 2.7.1.56). Catalysed by 1-phosphofructokinase: pfkB (I4Q36_05385).
- Cytidine <=> Uridine. Cytidine + H2O <=> Uridine + Ammonia (R01878, EC 3.5.4.5). Catalysed by cytidine deaminase: cdd (I4Q36_03685).
- CMP <=> Cytidine. ATP + Cytidine <=> ADP + CMP (R00513, EC 2.7.1.213, 2.7.1.48). Catalysed by uridine kinase: udk (I4Q36_04820); nucleoside kinase: I4Q36_07280.
- CMP <=> Cytidine. UTP + Cytidine <=> UDP + CMP (R00516). Catalysed by uridine kinase: udk.
- CMP <=> Cytidine. GTP + Cytidine <=> GDP + CMP (R00517, EC 2.7.1.48). Catalysed by uridine kinase: udk.
- CMP <=> Cytidine. dATP + Cytidine <=> dADP + CMP (R01548). Catalysed by uridine kinase: udk.
- CMP <=> Cytidine. dGTP + Cytidine <=> dGDP + CMP (R02091). Catalysed by uridine kinase: udk.
- CMP <=> Cytidine. dCTP + Cytidine <=> dCDP + CMP (R02371). Catalysed by uridine kinase: udk.
- CMP <=> Cytidine. dUTP + Cytidine <=> dUDP + CMP (R02372). Catalysed by uridine kinase: udk.
- dUDP <=> dUMP. ATP + dUMP <=> ADP + dUDP (R02098, EC 2.7.4.9). Catalysed by dTMP kinase: I4Q36_00430.
- dUTP <=> UTP. UTP + Formate <=> dUTP + CO2 + H2O (R11635, EC 1.1.98.6). Catalysed by ribonucleoside-triphosphate reductase (formate): nrdD.
- CTP <=> dCTP. CTP + Formate <=> dCTP + CO2 + H2O (R11636, EC 1.1.98.6). Catalysed by ribonucleoside-triphosphate reductase (formate): nrdD.
- Glutaconyl-1-CoA <=> Crotonoyl-CoA. Glutaconyl-1-CoA <=> Crotonoyl-CoA + CO2 (R03028, EC 1.3.8.6, 7.2.4.5). Catalysed by carboxybiotin decarboxylase: I4Q36_10085.
- D-Glycerate <=> 2-Hydroxy-3-oxopropanoate. D-Glycerate + NAD+ <=> 2-Hydroxy-3-oxopropanoate + NADH + H+ (R01745, EC 1.1.1.60). Catalysed by 2-hydroxy-3-oxopropionate reductase: garR (I4Q36_10050).
- D-Glycerate <=> 2-Hydroxy-3-oxopropanoate. D-Glycerate + NADP+ <=> 2-Hydroxy-3-oxopropanoate + NADPH + H+ (R01747, EC 1.1.1.60). Catalysed by 2-hydroxy-3-oxopropionate reductase: garR.
- Hydroxyproline <=> L-1-Pyrroline-3-hydroxy-5-carboxylate. Hydroxyproline + NAD+ <=> L-1-Pyrroline-3-hydroxy-5-carboxylate + NADH + H+ (R03291, EC 1.5.1.2). Catalysed by pyrroline-5-carboxylate reductase: proC.
- Hydroxyproline <=> L-1-Pyrroline-3-hydroxy-5-carboxylate. Hydroxyproline + NADP+ <=> L-1-Pyrroline-3-hydroxy-5-carboxylate + NADPH + H+ (R03293, EC 1.5.1.2). Catalysed by pyrroline-5-carboxylate reductase: proC.
- alpha-D-Ribose 1-phosphate <=> D-Ribose 5-phosphate (R01057, EC 5.4.2.7). Catalysed by phosphopentomutase: deoB (I4Q36_05760).
- UMP <=> Uracil. UMP + Diphosphate <=> Uracil + 5-Phospho-alpha-D-ribose 1-diphosphate (R00966, EC 2.4.2.9). Catalysed by uracil phosphoribosyltransferase: upp (I4Q36_02645); pyrimidine operon attenuation protein / uracil phosphoribosyltransferase: pyrR (I4Q36_05460).
- UMP <=> Uridine. UTP + Uridine <=> UDP + UMP (R00967). Catalysed by uridine kinase: udk.
- UMP <=> Uridine. GTP + Uridine <=> GDP + UMP (R00968, EC 2.7.1.48). Catalysed by uridine kinase: udk.
- UMP <=> Uridine. ITP + Uridine <=> IDP + UMP (R00970). Catalysed by uridine kinase: udk.
- UMP <=> Uridine. dGTP + Uridine <=> dGDP + UMP (R01880). Catalysed by uridine kinase: udk.
- UMP <=> Uridine. dTTP + Uridine <=> dTDP + UMP (R02097). Catalysed by uridine kinase: udk.
- UMP <=> Uridine. dCTP + Uridine <=> dCDP + UMP (R02327). Catalysed by uridine kinase: udk.
- UMP <=> Uridine. dUTP + Uridine <=> dUDP + UMP (R02332). Catalysed by uridine kinase: udk.
- Thiamin diphosphate <=> Thiamin monophosphate. Thiamin diphosphate + H2O <=> Thiamin monophosphate + Orthophosphate (R00615, EC 3.6.1.-). Catalysed by ribosome biogenesis GTPase / thiamine phosphate phosphatase: rsgA.
- UDP-N-acetylmuramoyl-L-alanyl-gamma-D-glutamyl-meso-2,6-diaminopimelate <=> UDP-N-acetylmuramoyl-L-alanyl-D-glutamyl-6-carboxy-L-lysyl-D-alanyl-D-alanine. ATP + UDP-N-acetylmuramoyl-L-alanyl-gamma-D-glutamyl-meso-2,6-diaminopimelate + D-Alanyl-D-alanine <=> ADP + Orthophosphate + UDP-N-acetylmuramoyl-L-alanyl-D-glutamyl-6-carboxy-L-lysyl-D-alanyl-D-alanine (R04617, EC 6.3.2.10). Catalysed by UDP-N-acetylmuramoyl-tripeptide--D-alanyl-D-alanine ligase: I4Q36_07945.
- UDP-N-acetylmuramoyl-L-alanyl-D-glutamyl-6-carboxy-L-lysyl-D-alanyl-D-alanine <=> Undecaprenyl-diphospho-N-acetylmuramoyl-L-alanyl-D-glutamyl-meso-2,6-diaminopimeloyl-D-alanyl-D-alanine. UDP-N-acetylmuramoyl-L-alanyl-D-glutamyl-6-carboxy-L-lysyl-D-alanyl-D-alanine + di-trans,poly-cis-Undecaprenyl phosphate <=> UMP + Undecaprenyl-diphospho-N-acetylmuramoyl-L-alanyl-D-glutamyl-meso-2,6-diaminopimeloyl-D-alanyl-D-alanine (R05630, EC 2.7.8.13). Catalysed by phospho-N-acetylmuramoyl-pentapeptide-transferase: I4Q36_03260.
- Undecaprenyl-diphospho-N-acetylmuramoyl-L-alanyl-D-glutamyl-meso-2,6-diaminopimeloyl-D-alanyl-D-alanine <=> Undecaprenyl-diphospho-N-acetylmuramoyl-(N-acetylglucosamine)-L-alanyl-D-glutamyl-meso-2,6-diaminopimeloyl-D-alanyl-D-alanine. Undecaprenyl-diphospho-N-acetylmuramoyl-L-alanyl-D-glutamyl-meso-2,6-diaminopimeloyl-D-alanyl-D-alanine + UDP-N-acetyl-alpha-D-glucosamine <=> Undecaprenyl-diphospho-N-acetylmuramoyl-(N-acetylglucosamine)-L-alanyl-D-glutamyl-meso-2,6-diaminopimeloyl-D-alanyl-D-alanine + UDP (R05032, EC 2.4.1.227). Catalysed by UDP-N-acetylglucosamine--N-acetylmuramyl-(pentapeptide) pyrophosphoryl-undecaprenol N-acetylglucosamine transferase: I4Q36_05510.
- Cellobiose <=> D-Glucose. Cellobiose + H2O <=> 2 D-Glucose (R00306, EC 3.2.1.21). Catalysed by beta-glucosidase: I4Q36_10025.
- Cellodextrin <=> Cellobiose. Cellodextrin + (n-2) H2O <=> (n-2) D-Glucose + Cellobiose (R02887, EC 3.2.1.21). Catalysed by beta-glucosidase: I4Q36_10025.
- beta-D-Glucoside <=> D-Glucose. beta-D-Glucoside + H2O <=> D-Glucose + ROH (R03527, EC 3.2.1.21). Catalysed by beta-glucosidase: I4Q36_10025.
- L-Xylulose <=> L-Xylulose 1-phosphate. ATP + L-Xylulose <=> ADP + L-Xylulose 1-phosphate (R01902, EC 2.7.1.5). Catalysed by rhamnulokinase: rhaB (I4Q36_04655).
- L-Xylulose 1-phosphate <=> Glycolaldehyde. L-Xylulose 1-phosphate <=> Glycerone phosphate + Glycolaldehyde (R01785, EC 4.1.2.19). Catalysed by rhamnulose-1-phosphate aldolase: rhaD (I4Q36_04665).
- L-Arabinose <=> L-Ribulose (R01761, EC 5.3.1.4). Catalysed by L-arabinose isomerase: araA (I4Q36_08600).
- Nicotinate D-ribonucleoside <=> Nicotinate. Nicotinate D-ribonucleoside + Orthophosphate <=> Nicotinate + alpha-D-Ribose 1-phosphate + H+ (R02295, EC 2.4.2.1). Catalysed by purine-nucleoside phosphorylase: deoD.
- dGDP <=> dGTP. dGTP + Pyruvate <=> dGDP + Phosphoenolpyruvate (R01858, EC 2.7.1.40). Catalysed by pyruvate kinase: pyk.
- L-Alanine <=> D-Alanine (R00401, EC 5.1.1.1). Catalysed by alanine racemase: alr (I4Q36_09515).
- 2,3-Dihydroxytoluene <=> 2-Hydroxy-6-keto-2,4-heptadienoate. 2,3-Dihydroxytoluene + Oxygen <=> 2-Hydroxy-6-keto-2,4-heptadienoate (R04089, EC 1.13.11.2). Catalysed by catechol 2,3-dioxygenase: I4Q36_04125.
- 2-Dehydro-3-deoxy-D-gluconate <=> (4S)-4,6-Dihydroxy-2,5-dioxohexanoate. 2-Dehydro-3-deoxy-D-gluconate + NAD+ <=> (4S)-4,6-Dihydroxy-2,5-dioxohexanoate + NADH + H+ (R01542, EC 1.1.1.127). Catalysed by 2-dehydro-3-deoxy-D-gluconate 5-dehydrogenase: kduD (I4Q36_10140).
- O-Phospho-L-serine <=> L-Cysteine. O-Phospho-L-serine + Hydrogen sulfide <=> L-Cysteine + Orthophosphate (R07274, EC 2.5.1.47). Catalysed by cysteine synthase: cysK.
- Starch <=> Dextrin. Starch <=> Dextrin + Maltose (R02112, EC 3.2.1.1). Catalysed by alpha-amylase: I4Q36_08460.
- Maltodextrin <=> Maltose. Maltodextrin + H2O <=> Maltose (R11262, EC 3.2.1.1). Catalysed by alpha-amylase: I4Q36_08460.
- Maltose <=> D-Glucose. Amylose + n D-Glucose <=> n Maltose (R05196, EC 2.4.1.25). Catalysed by 4-alpha-glucanotransferase: malQ.
- Naringenin <=> Naringenin 7-O-beta-D-glucoside. Naringenin 7-O-beta-D-glucoside + H2O <=> Naringenin + beta-D-Glucose (R13081, EC 3.2.1.21). Catalysed by beta-glucosidase: I4Q36_10025.
- (S)-4-Hydroxymandelonitrile <=> Dhurrin. Dhurrin + H2O <=> (S)-4-Hydroxymandelonitrile + beta-D-Glucose (R10035, EC 3.2.1.21). Catalysed by beta-glucosidase: I4Q36_10025.
- 5-Oxoproline <=> L-Glutamate. ATP + 5-Oxoproline + 2 H2O <=> ADP + Orthophosphate + L-Glutamate (R00251, EC 3.5.2.9). Catalysed by 5-oxoprolinase (ATP-hydrolysing) subunit A: I4Q36_06490.
- D-Tagatose 6-phosphate <=> D-Tagatose 1,6-bisphosphate. D-Tagatose 6-phosphate + ATP <=> D-Tagatose 1,6-bisphosphate + ADP (R03236, EC 2.7.1.11). Catalysed by 6-phosphofructokinase 1: pfkA.
- D-Tagatose 1,6-bisphosphate <=> D-Glyceraldehyde 3-phosphate. D-Tagatose 1,6-bisphosphate <=> Glycerone phosphate + D-Glyceraldehyde 3-phosphate (R01069, EC 4.1.2.40). Catalysed by tagatose 1,6-diphosphate aldolase: lacD (I4Q36_08940).
- D-Tagatose 6-phosphate <=> D-Tagatose 1,6-bisphosphate. CTP + D-Tagatose 6-phosphate <=> CDP + D-Tagatose 1,6-bisphosphate (R03237, EC 2.7.1.11). Catalysed by 6-phosphofructokinase 1: pfkA.
- D-Tagatose 6-phosphate <=> D-Tagatose 1,6-bisphosphate. UTP + D-Tagatose 6-phosphate <=> UDP + D-Tagatose 1,6-bisphosphate (R03238, EC 2.7.1.11). Catalysed by 6-phosphofructokinase 1: pfkA.
- D-Tagatose 6-phosphate <=> D-Tagatose 1,6-bisphosphate. ITP + D-Tagatose 6-phosphate <=> IDP + D-Tagatose 1,6-bisphosphate (R03239, EC 2.7.1.11). Catalysed by 6-phosphofructokinase 1: pfkA.
- 3,4-Dihydroxymandelaldehyde <=> 3,4-Dihydroxyphenylethyleneglycol. 3,4-Dihydroxyphenylethyleneglycol + NAD+ <=> 3,4-Dihydroxymandelaldehyde + NADH + H+ (R04880, EC 1.1.1.1). Catalysed by acetaldehyde dehydrogenase / alcohol dehydrogenase: adhE.
- D-Galactose <=> D-Tagatose (R13545, EC 5.3.1.4). Catalysed by L-arabinose isomerase: araA.
- Lactose <=> alpha-D-Glucose + D-Galactose. Lactose + H2O <=> alpha-D-Glucose + D-Galactose (R01678, EC 3.2.1.23). Catalysed by beta-galactosidase: I4Q36_08555.
- sn-Glycerol 3-phosphate <=> Glycerol. ATP + Glycerol <=> ADP + sn-Glycerol 3-phosphate (R00847, EC 2.7.1.30). Catalysed by glycerol kinase: glpK (I4Q36_07690).
- N-Acetyl-D-glucosamine 6-phosphate <=> D-Glucosamine 6-phosphate. N-Acetyl-D-glucosamine 6-phosphate + H2O <=> D-Glucosamine 6-phosphate + Acetate (R02059, EC 3.5.1.25). Catalysed by N-acetylglucosamine-6-phosphate deacetylase: nagA (I4Q36_08945).
- N-Acetyl-D-glucosamine 6-phosphate <=> N-Acetylmuramic acid 6-phosphate. (R)-Lactate + N-Acetyl-D-glucosamine 6-phosphate <=> N-Acetylmuramic acid 6-phosphate + H2O (R08555, EC 4.2.1.126). Catalysed by N-acetylmuramic acid 6-phosphate etherase: murQ (I4Q36_09980).
- CDP-diacylglycerol <=> Phosphatidylglycerophosphate. CDP-diacylglycerol + sn-Glycerol 3-phosphate <=> CMP + Phosphatidylglycerophosphate (R01801, EC 2.7.8.5). Catalysed by CDP-diacylglycerol---glycerol-3-phosphate 3-phosphatidyltransferase: pgsA (I4Q36_03880).
- Cardiolipin <=> Phosphatidylglycerol. 2 Phosphatidylglycerol <=> Cardiolipin + Glycerol (R07390, EC 2.7.8.-). Catalysed by cardiolipin synthase A/B: cls (I4Q36_04600).
- D-Glucose 6-phosphate <=> D-Fructose 6-phosphate (R00771, EC 5.3.1.9). Catalysed by glucose-6-phosphate isomerase: I4Q36_01930.
- Lactosylceramide <=> Glucosylceramide. Lactosylceramide + H2O <=> Glucosylceramide + D-Galactose (R03355, EC 3.2.1.23). Catalysed by beta-galactosidase: I4Q36_08555.
- Glutathione disulfide <=> Glutathione. 2 Glutathione + NADP+ <=> Glutathione disulfide + NADPH + H+ (R00115, EC 1.8.1.7). Catalysed by glutathione reductase (NADPH): gorA (I4Q36_02445).
- Peptide <=> L-Proline. Peptide + H2O <=> L-Proline + Peptide (R00135, EC 3.4.11.5). Catalysed by proline iminopeptidase: pip (I4Q36_06345).
- Ethanol <=> Acetaldehyde. Ethanol + NAD+ <=> Acetaldehyde + NADH + H+ (R00754, EC 1.1.1.1). Catalysed by acetaldehyde dehydrogenase / alcohol dehydrogenase: adhE.
- Butanal <=> Butanoyl-CoA. Butanal + CoA + NAD+ <=> Butanoyl-CoA + NADH + H+ (R01172, EC 1.2.1.10). Catalysed by acetaldehyde dehydrogenase / alcohol dehydrogenase: adhE.
- D-Xylose <=> D-Xylulose (R01432, EC 5.3.1.5). Catalysed by xylose isomerase: xylA.
- Nicotinamide-beta-riboside <=> Nicotinamide. Nicotinamide-beta-riboside + Orthophosphate <=> Nicotinamide + alpha-D-Ribose 1-phosphate (R02294, EC 2.4.2.1). Catalysed by purine-nucleoside phosphorylase: deoD.
- L-Rhamnulose <=> L-Rhamnulose 1-phosphate. ATP + L-Rhamnulose <=> ADP + L-Rhamnulose 1-phosphate (R03014, EC 2.7.1.5). Catalysed by rhamnulokinase: rhaB.
- L-Rhamnulose 1-phosphate <=> Glycerone phosphate. L-Rhamnulose 1-phosphate <=> Glycerone phosphate + (S)-Lactaldehyde (R02263, EC 4.1.2.19). Catalysed by rhamnulose-1-phosphate aldolase: rhaD.
- Deoxycytidine <=> Deoxyuridine. Deoxycytidine + H2O <=> Deoxyuridine + Ammonia (R02485, EC 3.5.4.5). Catalysed by cytidine deaminase: cdd.
- Deoxyuridine <=> Uracil. Deoxyuridine + Orthophosphate <=> Uracil + 2-Deoxy-D-ribose 1-phosphate (R02484, EC 2.4.2.1). Catalysed by purine-nucleoside phosphorylase: deoD.
- beta-D-Fructose 6-phosphate <=> alpha-D-Glucose 6-phosphate. alpha-D-Glucose 6-phosphate <=> beta-D-Fructose 6-phosphate (R02740, EC 5.3.1.9). Catalysed by glucose-6-phosphate isomerase: I4Q36_01930.
- 2-Deoxy-D-ribose 1-phosphate <=> 2-Deoxy-D-ribose 5-phosphate (R02749, EC 5.4.2.7). Catalysed by phosphopentomutase: deoB.
- UDP-N-acetylmuramoyl-L-alanine <=> UDP-N-acetylmuramoyl-L-alanyl-D-glutamate. ATP + UDP-N-acetylmuramoyl-L-alanine + D-Glutamate <=> ADP + Orthophosphate + UDP-N-acetylmuramoyl-L-alanyl-D-glutamate (R02783, EC 6.3.2.9). Catalysed by UDP-N-acetylmuramoylalanine--D-glutamate ligase: I4Q36_03265.
- UDP-N-acetylmuramoyl-L-alanyl-gamma-D-glutamyl-L-lysine <=> UDPMurNAc(oyl-L-Ala-D-gamma-Glu-L-Lys-D-Ala-D-Ala). ATP + UDP-N-acetylmuramoyl-L-alanyl-gamma-D-glutamyl-L-lysine + D-Alanyl-D-alanine <=> ADP + Orthophosphate + UDPMurNAc(oyl-L-Ala-D-gamma-Glu-L-Lys-D-Ala-D-Ala) (R04573, EC 6.3.2.10). Catalysed by UDP-N-acetylmuramoyl-tripeptide--D-alanyl-D-alanine ligase: I4Q36_07945.
- UDPMurNAc(oyl-L-Ala-D-gamma-Glu-L-Lys-D-Ala-D-Ala) <=> MurAc(oyl-L-Ala-D-gamma-Glu-L-Lys-D-Ala-D-Ala)-diphospho-undecaprenol. UDPMurNAc(oyl-L-Ala-D-gamma-Glu-L-Lys-D-Ala-D-Ala) + di-trans,poly-cis-Undecaprenyl phosphate <=> UMP + MurAc(oyl-L-Ala-D-gamma-Glu-L-Lys-D-Ala-D-Ala)-diphospho-undecaprenol (R05629, EC 2.7.8.13). Catalysed by phospho-N-acetylmuramoyl-pentapeptide-transferase: I4Q36_03260.
- MurAc(oyl-L-Ala-D-gamma-Glu-L-Lys-D-Ala-D-Ala)-diphospho-undecaprenol <=> Undecaprenyl-diphospho-N-acetylmuramoyl-(N-acetylglucosamine)-L-alanyl-gamma-D-glutamyl-L-lysyl-D-alanyl-D-alanine. MurAc(oyl-L-Ala-D-gamma-Glu-L-Lys-D-Ala-D-Ala)-diphospho-undecaprenol + UDP-N-acetyl-alpha-D-glucosamine <=> Undecaprenyl-diphospho-N-acetylmuramoyl-(N-acetylglucosamine)-L-alanyl-gamma-D-glutamyl-L-lysyl-D-alanyl-D-alanine + UDP (R05662, EC 2.4.1.227). Catalysed by UDP-N-acetylglucosamine--N-acetylmuramyl-(pentapeptide) pyrophosphoryl-undecaprenol N-acetylglucosamine transferase: I4Q36_05510.
- 2',3'-Cyclic AMP <=> 3'-AMP. 2',3'-Cyclic AMP + H2O <=> 3'-AMP (R03537, EC 3.1.4.16). Catalysed by 2',3'-cyclic-nucleotide 2'-phosphodiesterase / 3'-nucleotidase: I4Q36_01260.
- 3'-AMP <=> Adenosine. 3'-AMP + H2O <=> Adenosine + Orthophosphate (R01562, EC 3.1.3.6). Catalysed by 2',3'-cyclic-nucleotide 2'-phosphodiesterase / 3'-nucleotidase: I4Q36_01260.
- 2',3'-Cyclic UMP <=> 3'-UMP. 2',3'-Cyclic UMP + H2O <=> 3'-UMP (R03538, EC 3.1.4.16). Catalysed by 2',3'-cyclic-nucleotide 2'-phosphodiesterase / 3'-nucleotidase: I4Q36_01260.
- 3'-UMP <=> Uridine. 3'-UMP + H2O <=> Uridine + Orthophosphate (R01877, EC 3.1.3.6). Catalysed by 2',3'-cyclic-nucleotide 2'-phosphodiesterase / 3'-nucleotidase: I4Q36_01260.
- L-Selenocysteine <=> L-Alanine + Hydrogen selenide. L-Selenocysteine + Reduced acceptor <=> Hydrogen selenide + L-Alanine + Acceptor (R03599, EC 4.4.1.16). Catalysed by cysteine desulfurase / selenocysteine lyase: I4Q36_04040.
- Glutaminyl-tRNA <=> L-Glutamyl-tRNA(Gln). Glutaminyl-tRNA + L-Glutamate + Orthophosphate + ADP <=> L-Glutamyl-tRNA(Gln) + L-Glutamine + ATP + H2O (R03905, EC 6.3.5.7). Catalysed by aspartyl-tRNA(Asn)/glutamyl-tRNA(Gln) amidotransferase subunit A: gatA (I4Q36_06560); aspartyl-tRNA(Asn)/glutamyl-tRNA(Gln) amidotransferase subunit B: gatB (I4Q36_06555); aspartyl-tRNA(Asn)/glutamyl-tRNA(Gln) amidotransferase subunit C: gatC (I4Q36_06565).
- 2',3'-Cyclic CMP <=> 3'-CMP. 2',3'-Cyclic CMP + H2O <=> 3'-CMP (R03929, EC 3.1.4.16). Catalysed by 2',3'-cyclic-nucleotide 2'-phosphodiesterase / 3'-nucleotidase: I4Q36_01260.
- 3'-CMP <=> Cytidine. 3'-CMP + H2O <=> Cytidine + Orthophosphate (R02370, EC 3.1.3.6). Catalysed by 2',3'-cyclic-nucleotide 2'-phosphodiesterase / 3'-nucleotidase: I4Q36_01260.
- L-Selenocystathionine <=> Selenohomocysteine. L-Selenocystathionine + H2O <=> Selenohomocysteine + Ammonia + Pyruvate (R04941, EC 4.4.1.13). Catalysed by cysteine-S-conjugate beta-lyase: I4Q36_03565.
- D-Urobilinogen <=> Bilirubin beta-diglucuronide. Bilirubin beta-diglucuronide + 2 H2O + 3 Reduced acceptor <=> D-Urobilinogen + 2 D-Glucuronate + 3 Acceptor (R04979, EC 3.2.1.31). Catalysed by beta-glucuronidase: uidA.
- 2',3'-Cyclic GMP <=> Guanosine 3'-phosphate. 2',3'-Cyclic GMP + H2O <=> Guanosine 3'-phosphate (R05135, EC 3.1.4.16). Catalysed by 2',3'-cyclic-nucleotide 2'-phosphodiesterase / 3'-nucleotidase: I4Q36_01260.
- Guanosine 3'-phosphate <=> Guanosine. Guanosine 3'-phosphate + H2O <=> Guanosine + Orthophosphate (R02148, EC 3.1.3.6). Catalysed by 2',3'-cyclic-nucleotide 2'-phosphodiesterase / 3'-nucleotidase: I4Q36_01260.
- trans-3-Chloroallyl aldehyde <=> trans-3-Chloro-2-propene-1-ol. trans-3-Chloro-2-propene-1-ol + NAD+ <=> trans-3-Chloroallyl aldehyde + NADH + H+ (R05233, EC 1.1.1.1). Catalysed by acetaldehyde dehydrogenase / alcohol dehydrogenase: adhE.
- cis-3-Chloroallyl aldehyde <=> cis-3-Chloro-2-propene-1-ol. cis-3-Chloro-2-propene-1-ol + NAD+ <=> cis-3-Chloroallyl aldehyde + NADH + H+ (R05234, EC 1.1.1.1). Catalysed by acetaldehyde dehydrogenase / alcohol dehydrogenase: adhE.
- Chloroacetic acid <=> Glycolate. Chloroacetic acid + H2O <=> Glycolate + Hydrochloric acid (R05287, EC 3.8.1.2). Catalysed by 2-haloacid dehalogenase: I4Q36_04595.
- 4-Chlorocatechol <=> 5-Chloro-2-hydroxymuconic semialdehyde. 4-Chlorocatechol + Oxygen <=> 5-Chloro-2-hydroxymuconic semialdehyde (R05406, EC 1.13.11.2). Catalysed by catechol 2,3-dioxygenase: I4Q36_04125.
- N-Acetyl-D-galactosamine <=> N-Acetyl-D-galactosamine 6-phosphate. N-Acetyl-D-galactosamine + Protein N(pi)-phospho-L-histidine <=> N-Acetyl-D-galactosamine 6-phosphate + Protein histidine (R08366, EC 2.7.1.-). Catalysed by N-acetylgalactosamine PTS system EIID component: I4Q36_10225.
- Linamarin <=> Acetone cyanohydrin. Linamarin + H2O <=> Acetone cyanohydrin + beta-D-Glucose (R10040, EC 3.2.1.21). Catalysed by beta-glucosidase: I4Q36_10025.
- Acyl-[acyl-carrier protein] <=> Acyl phosphate. Acyl-[acyl-carrier protein] + Orthophosphate <=> Acyl phosphate + Acyl-carrier protein (R12240, EC 2.3.1.274). Catalysed by phosphate acyltransferase: plsX (I4Q36_01540).
- Daidzin <=> Daidzein. Daidzin + H2O <=> Daidzein + beta-D-Glucose (R13051, EC 3.2.1.21). Catalysed by beta-glucosidase: I4Q36_10025.

## Other genes on the map
- atpB (I4Q36_02925): F-type H+-transporting ATPase subunit a [K02108]
- atpE (I4Q36_02930): F-type H+-transporting ATPase subunit c [K02110]
- atpD (I4Q36_02955): F-type H+/Na+-transporting ATPase subunit beta [K02112; EC 7.1.2.2, 7.2.2.1]
- atpC (I4Q36_02960): F-type H+-transporting ATPase subunit epsilon [K02114]
- atpG (I4Q36_02950): F-type H+-transporting ATPase subunit gamma [K02115]
- I4Q36_01710: V-type ATP synthase subunit I [K02123]

## Modules complete in this genome
- Lysine biosynthesis, DAP dehydrogenase pathway, aspartate => lysine (M00526)
- Cysteine biosynthesis, serine => cysteine (M00021)
- Glycolysis, core module involving three-carbon compounds (M00002)
- Glycolysis (Embden-Meyerhof pathway), glucose => pyruvate (M00001)
- Coenzyme A biosynthesis, pantothenate => CoA (M00120)
- UDP-Glc biosynthesis, Glc => UDP-Glc (M00549)
- Ascorbate degradation, ascorbate => D-xylulose-5P (M00550)
- Galactose degradation, Leloir pathway, galactose => alpha-D-glucose-1P (M00632)
- Phosphate acetyltransferase-acetate kinase pathway, acetyl-CoA => acetate (M00579)
- Glycogen degradation, glycogen => glucose-6P (M00855)
- Glycogen biosynthesis, glucose-1P => glycogen/starch (M00854)
- UDP-GlcNAc biosynthesis, prokaryotes, Fru-6P => UDP-GlcNAc (M00909)
- UDP-MurNAc biosynthesis, Fru-6P => UDP-MurNAc (M00995)
- UDP-Galf biosynthesis, UDP-Glc => UDP-Galf (M01004)
